One subsystem of BiGGr 374923_7, a genome-scale metabolic model of Shigella flexneri 1a (genome 374923.7): 150 reactions and 96 genes.

- ADP-D-ribose(2-) + H2O → adenosine 5'-monophosphate(2-) + 2 hydron + D-ribofuranose 5-phosphate(2-) in the cytosol. ADPribose diphosphatase, encoded by IEOAGEKA_00894 or IEOAGEKA_01253.
- adenosine 5'-monophosphate(2-) + ITP(4-) ⇌ ADP(3-) + IDP(3-) in the cytosol. adentylate kinase (ITP), encoded by IEOAGEKA_04173.
- ATP(4-) + dGDP(3-) ⇌ ADP(3-) + dGTP(4-) in the cytosol. nucleoside-diphosphate kinase (ATP:dGDP) (EC 2.7.4.6), encoded by IEOAGEKA_04173 or IEOAGEKA_01800.
- ATP(4-) + dUDP(3-) ⇌ ADP(3-) + dUTP(4-) in the cytosol. nucleoside-diphosphate kinase (ATP:dUDP) (EC 2.7.4.6), encoded by IEOAGEKA_04173 or IEOAGEKA_01800.
- ATP(4-) + dADP(3-) ⇌ ADP(3-) + dATP(4-) in the cytosol. nucleoside-diphosphate kinase (ATP:dADP) (EC 2.7.4.6), encoded by IEOAGEKA_04173 or IEOAGEKA_01800.
- Reduced thioredoxin + ADP(3-) → Oxidized thioredoxin + dADP(3-) + H2O in the cytosol. Ribonucleoside-diphosphate reductase (ADP), encoded by (IEOAGEKA_01718 and (IEOAGEKA_02070 and IEOAGEKA_02069)) or (IEOAGEKA_00427 and (IEOAGEKA_02070 and IEOAGEKA_02069)).
- ATP(4-) + 2'-deoxyadenosine 5'-monophosphate(2-) ⇌ ADP(3-) + dADP(3-) in the cytosol. deoxyadenylate kinase (EC 2.7.4.11, 2.7.4.13, 2.7.4.3), encoded by IEOAGEKA_04173.
- ATP(4-) + uridine 5'-monophosphate(2-) ⇌ ADP(3-) + UDP(3-) in the cytosol. UMP kinase (EC 2.7.4.14, 2.7.4.22, 2.7.4.4), encoded by IEOAGEKA_03644 or IEOAGEKA_04488.
- ATP(4-) + dCDP(3-) ⇌ ADP(3-) + dCTP(4-) in the cytosol. nucleoside-diphosphate kinase (ATP:dCDP) (EC 2.7.4.6), encoded by IEOAGEKA_04173 or IEOAGEKA_01800.
- adenosine 5'-monophosphate(2-) + ATP(4-) ⇌ 2 ADP(3-) in the cytosol. adenylate kinase (EC 2.7.4.3), encoded by IEOAGEKA_04173.
- ATP(4-) + UDP(3-) ⇌ ADP(3-) + UTP(4-) in the cytosol. nucleoside-diphosphate kinase (ATP:UDP) (EC 2.7.4.6), encoded by IEOAGEKA_04173 or IEOAGEKA_01800.
- ATP(4-) + CDP(3-) ⇌ ADP(3-) + CTP(4-) in the cytosol. nucleoside-diphosphate kinase (ATP:CDP) (EC 2.7.4.6), encoded by IEOAGEKA_01800 or IEOAGEKA_04173.
- ATP(4-) + dTDP(3-) ⇌ ADP(3-) + dTTP(4-) in the cytosol. nucleoside-diphosphate kinase (ATP:dTDP) (EC 2.7.4.6), encoded by IEOAGEKA_04173 or IEOAGEKA_01800.
- ATP(4-) + 2'-deoxyguanosine 5'-monophosphate(2-) ⇌ ADP(3-) + dGDP(3-) in the cytosol. deoxyguanylate kinase (dGMP:ATP) (EC 2.7.4.12, 2.7.4.13, 2.7.4.8), encoded by IEOAGEKA_00616.
- ATP(4-) + dTMP(2-) ⇌ ADP(3-) + dTDP(3-) in the cytosol. dTMP kinase (EC 2.7.4.12, 2.7.4.13, 2.7.4.9), encoded by IEOAGEKA_03368.
- ATP(4-) + GDP(3-) ⇌ ADP(3-) + GTP(4-) in the cytosol. nucleoside-diphosphate kinase (ATP:GDP) (EC 2.7.4.6), encoded by IEOAGEKA_04173 or IEOAGEKA_01800.
- adenosine 5'-monophosphate(2-) + GTP(4-) ⇌ ADP(3-) + GDP(3-) in the cytosol. adentylate kinase (GTP) (EC 2.7.4.10, 2.7.4.4), encoded by IEOAGEKA_04173.
- ATP(4-) + cytidine 5'-monophosphate(2-) ⇌ ADP(3-) + CDP(3-) in the cytosol. cytidylate kinase (CMP) (EC 2.7.4.14, 2.7.4.25), encoded by IEOAGEKA_03644.
- ATP(4-) + 2'-deoxycytosine 5'-monophosphate(2-) ⇌ ADP(3-) + dCDP(3-) in the cytosol. cytidylate kinase (dCMP) (EC 2.7.4.13, 2.7.4.14, 2.7.4.25), encoded by IEOAGEKA_03644.
- ATP(4-) + guanosine 5'-monophosphate(2-) ⇌ ADP(3-) + GDP(3-) in the cytosol. guanylate kinase (GMP:ATP) (EC 2.7.4.8), encoded by IEOAGEKA_00616.
- Glutaredoxin (reduced) + ADP(3-) → Glutaredoxin (oxidized) + dADP(3-) + H2O in the cytosol. Ribonucleoside-diphosphate reductase (ADP) (glutaredoxin), encoded by ((IEOAGEKA_01651 and IEOAGEKA_01650) and IEOAGEKA_03401) or ((IEOAGEKA_01651 and IEOAGEKA_01650) and IEOAGEKA_00652) or (IEOAGEKA_03755 and (IEOAGEKA_01651 and IEOAGEKA_01650)) or ((IEOAGEKA_01651 and IEOAGEKA_01650) and IEOAGEKA_02712).
- GDP(3-) + H2O → guanosine 5'-monophosphate(2-) + hydron + phosphate in the cytosol. nucleoside-diphosphatase (GDP) (EC 3.6.1.42, 3.6.1.5, 3.6.1.6), encoded by IEOAGEKA_03312 or IEOAGEKA_00648.
- guanosine 5'-monophosphate(2-) + H2O → guanosine + phosphate in the cytosol. 5'-nucleotidase (GMP) (EC 3.1.3.5), encoded by IEOAGEKA_01577 or IEOAGEKA_00892 or IEOAGEKA_04341 or IEOAGEKA_03960.
- guanosine + phosphate ⇌ guanine + alpha-D-ribose 1-phosphate(2-) in the cytosol. purine-nucleoside phosphorylase (Guanosine) (EC 2.4.2.1, 2.4.2.15), encoded by IEOAGEKA_04669.
- guanine + 5-O-phosphonato-alpha-D-ribofuranosyl diphosphate(5-) → guanosine 5'-monophosphate(2-) + diphosphate(3-) in the cytosol. guanine phosphoribosyltransferase (EC 2.4.2.22, 2.4.2.7, 2.4.2.8), encoded by IEOAGEKA_04528 or IEOAGEKA_04352.
- ATP(4-) + hydron + nicotinate D-ribonucleotide(2-) ⇌ deamido-NAD(2-) + diphosphate(3-) in the cytosol. nicotinate-nucleotide adenylyltransferase (EC 2.7.7.1, 2.7.7.18), encoded by IEOAGEKA_03928.
- 2'-deoxyguanosine + phosphate ⇌ 2-deoxy-alpha-D-ribose 1-phosphate(2-) + guanine in the cytosol. purine-nucleoside phosphorylase (Deoxyguanosine) (EC 2.4.2.1, 2.4.2.4), encoded by IEOAGEKA_04669.
- 2'-deoxyuridine + phosphate ⇌ 2-deoxy-alpha-D-ribose 1-phosphate(2-) + uracil in the cytosol. deoxyuridine phosphorylase, encoded by IEOAGEKA_04671 or IEOAGEKA_04669.
- phosphate + thymidine ⇌ 2-deoxy-alpha-D-ribose 1-phosphate(2-) + thymine in the cytosol. thymidine phosphorylase (EC 2.4.2.2, 2.4.2.4), encoded by IEOAGEKA_04671.
- 2'-deoxyadenosine + phosphate ⇌ 2-deoxy-alpha-D-ribose 1-phosphate(2-) + adenine in the cytosol. purine-nucleoside phosphorylase (Deoxyadenosine), encoded by IEOAGEKA_04669.
- 2'-deoxyinosine + phosphate ⇌ 2-deoxy-alpha-D-ribose 1-phosphate(2-) + hypoxanthine in the cytosol. purine-nucleoside phosphorylase (Deoxyinosine) (EC 2.4.2.1, 2.4.2.4), encoded by IEOAGEKA_04669.
- hypoxanthine + 5-O-phosphonato-alpha-D-ribofuranosyl diphosphate(5-) → IMP(2-) + diphosphate(3-) in the cytosol. hypoxanthine phosphoribosyltransferase (Hypoxanthine) (EC 2.4.2.8), encoded by IEOAGEKA_04352 or IEOAGEKA_04528.
- H2O + IMP(2-) → inosine + phosphate in the cytosol. 5'-nucleotidase (IMP) (EC 3.1.3.5, 3.1.3.99), encoded by IEOAGEKA_01577 or IEOAGEKA_00892.
- inosine + phosphate ⇌ hypoxanthine + alpha-D-ribose 1-phosphate(2-) in the cytosol. purine-nucleoside phosphorylase (Inosine) (EC 2.4.2.1, 2.4.2.15), encoded by IEOAGEKA_04669.
- H2O + hypoxanthine + NAD(1-) → hydron + NADH(2-) + 7H-xanthine in the cytosol. hypoxanthine dehydrogenase (EC 1.17.1.4), encoded by IEOAGEKA_01465 and IEOAGEKA_01464 and IEOAGEKA_01463.
- adenosine + H2O + hydron → inosine + ammonium in the cytosol. Adenosine deaminase (EC 3.5.4.4), encoded by IEOAGEKA_02751.
- ATP(4-) + inosine → ADP(3-) + hydron + IMP(2-) in the cytosol. insosine kinase (EC 2.7.1.73), encoded by IEOAGEKA_04170.
- 2'-deoxyadenosine + H2O + hydron → 2'-deoxyinosine + ammonium in the cytosol. Deoxyadenosine deaminase (EC 3.5.4.4), encoded by IEOAGEKA_02751.
- adenine + H2O + hydron → hypoxanthine + ammonium in the cytosol. adenine deaminase (EC 3.5.4.2), encoded by IEOAGEKA_00509.
- cytidine + H2O + hydron → ammonium + uridine in the cytosol. cytidine deaminase (EC 3.5.4.5), encoded by IEOAGEKA_02169.
- phosphate + uridine ⇌ alpha-D-ribose 1-phosphate(2-) + uracil in the cytosol. pyrimidine-nucleoside phosphorylase (uracil) (EC 2.4.2.2, 2.4.2.3), encoded by IEOAGEKA_00370.
- adenosine + phosphate ⇌ adenine + alpha-D-ribose 1-phosphate(2-) in the cytosol. purine-nucleoside phosphorylase (Adenosine) (EC 2.4.2.1), encoded by IEOAGEKA_04669.
- adenine + 5-O-phosphonato-alpha-D-ribofuranosyl diphosphate(5-) → adenosine 5'-monophosphate(2-) + diphosphate(3-) in the cytosol. adenine phosphoribosyltransferase (EC 2.4.2.7, 2.4.2.8), encoded by IEOAGEKA_04178.
- adenosine 5'-monophosphate(2-) + H2O → adenosine + phosphate in the cytosol. 5'-nucleotidase (AMP) (EC 3.1.3.5), encoded by IEOAGEKA_01577 or IEOAGEKA_04341 or IEOAGEKA_00892 or IEOAGEKA_03960.
- adenosine + ATP(4-) → ADP(3-) + adenosine 5'-monophosphate(2-) + hydron in the cytosol. adenosine kinase (EC 2.7.1.20, 2.7.1.74), encoded by IEOAGEKA_04173.
- adenosine 5'-monophosphate(2-) + H2O → adenine + D-ribofuranose 5-phosphate(2-) in the cytosol. AMP nucleosidase (EC 3.2.2.4), encoded by IEOAGEKA_02507.
- 2'-deoxycytidine + H2O + hydron → 2'-deoxyuridine + ammonium in the cytosol. deoxycytidine deaminase (EC 3.5.4.5), encoded by IEOAGEKA_02169.
- ATP(4-) + 2'-deoxyuridine → ADP(3-) + dUMP(2-) + hydron in the cytosol. deoxyuridine kinase (ATP:Deoxyuridine) (EC 2.7.1.145, 2.7.1.21), encoded by IEOAGEKA_03217.
- dUMP(2-) + (6R)-5,10-methylenetetrahydrofolate(2-) → dihydrofolate(2-) + dTMP(2-) in the cytosol. thymidylate synthase (EC 2.1.1.45), encoded by IEOAGEKA_01501.
- dTMP(2-) + H2O → phosphate + thymidine in the cytosol. 5'-nucleotidase (dTMP) (EC 3.1.3.35, 3.1.3.5, 3.1.3.89), encoded by IEOAGEKA_01577 or IEOAGEKA_04680 or IEOAGEKA_02017 or IEOAGEKA_04341.
- ATP(4-) + thymidine → ADP(3-) + dTMP(2-) + hydron in the cytosol. thymidine kinase (ATP:thymidine) (EC 2.7.1.145, 2.7.1.21), encoded by IEOAGEKA_03217.
- dCTP(4-) + H2O + hydron → dUTP(4-) + ammonium in the cytosol. dCTP deaminase (EC 3.5.4.13), encoded by IEOAGEKA_02264.
- dUTP(4-) + H2O → dUMP(2-) + hydron + diphosphate(3-) in the cytosol. dUTP diphosphatase (EC 3.6.1.-, 3.6.1.23, 3.6.1.9), encoded by IEOAGEKA_00624 or IEOAGEKA_02056.
- dUMP(2-) + H2O → 2'-deoxyuridine + phosphate in the cytosol. 5'-nucleotidase (dUMP) (EC 3.1.3.5, 3.1.3.89), encoded by IEOAGEKA_01577 or IEOAGEKA_04680 or IEOAGEKA_02017 or IEOAGEKA_04341.
- 5,6-dihydrouracil + NAD(1-) ⇌ hydron + NADH(2-) + uracil in the cytosol. dihydrouracil dehydrogenase (NAD) (EC 1.3.1.1), encoded by IEOAGEKA_02164 and IEOAGEKA_02166.
- (Z)-3-aminoacrylate + H2O + hydron → 3-oxopropanoate + ammonium in the cytosol. 3-aminoacrylate hydrolase (EC 3.5.1.-), encoded by IEOAGEKA_03531.
- hydron + 3-oxopropanoate + NADPH(4-) → 3-hydroxypropionate + NADP(3-) in the cytosol. malonic semialdehyde reductase (EC 1.1.1.-, 1.1.1.298), encoded by IEOAGEKA_03532 or IEOAGEKA_02854.
- 2 Flavodoxin reduced + ATP(4-) + 2 hydron → 2 Flavodoxin semi oxidized + dATP(4-) + H2O in the cytosol. Ribonucleoside-triphosphate reductase (ATP) (flavodoxin), encoded by (IEOAGEKA_00264 and IEOAGEKA_03970 and IEOAGEKA_04844 and IEOAGEKA_04843) or (IEOAGEKA_00264 and IEOAGEKA_01450 and IEOAGEKA_04844 and IEOAGEKA_04843) or (IEOAGEKA_03970 and IEOAGEKA_04844) or (IEOAGEKA_01450 and IEOAGEKA_04844).
- dATP(4-) + H2O → 2'-deoxyadenosine 5'-monophosphate(2-) + hydron + diphosphate(3-) in the cytosol. Nucleoside triphosphate pyrophosphorylase (datp) (EC 3.6.1.19, 3.6.1.9), encoded by IEOAGEKA_02583 or IEOAGEKA_01546.
- 2'-deoxyadenosine 5'-monophosphate(2-) + H2O → 2'-deoxyadenosine + phosphate in the cytosol. 5'-nucleotidase (dAMP) (EC 3.1.3.5, 3.1.3.89), encoded by IEOAGEKA_01577 or IEOAGEKA_02017 or IEOAGEKA_04341.
- 2 Flavodoxin reduced + GTP(4-) + 2 hydron → 2 Flavodoxin semi oxidized + dGTP(4-) + H2O in the cytosol. Ribonucleoside-triphosphate reductase (GTP) (flavodoxin), encoded by (IEOAGEKA_00264 and IEOAGEKA_01450 and IEOAGEKA_04844 and IEOAGEKA_04843) or (IEOAGEKA_01450 and IEOAGEKA_04844) or (IEOAGEKA_00264 and IEOAGEKA_03970 and IEOAGEKA_04844 and IEOAGEKA_04843) or (IEOAGEKA_03970 and IEOAGEKA_04844).
- dGTP(4-) + H2O → 2'-deoxyguanosine 5'-monophosphate(2-) + hydron + diphosphate(3-) in the cytosol. Nucleoside triphosphate pyrophosphorylase (dgtp) (EC 3.6.1.-, 3.6.1.19, 3.6.1.9), encoded by IEOAGEKA_04555 or IEOAGEKA_01546.
- 2'-deoxyguanosine 5'-monophosphate(2-) + H2O → 2'-deoxyguanosine + phosphate in the cytosol. 5'-nucleotidase (dGMP) (EC 3.1.3.5, 3.1.3.89), encoded by IEOAGEKA_01577 or IEOAGEKA_02017 or IEOAGEKA_00892 or IEOAGEKA_04341.
- 2 Flavodoxin reduced + CTP(4-) + 2 hydron → 2 Flavodoxin semi oxidized + dCTP(4-) + H2O in the cytosol. Ribonucleoside-triphosphate reductase (CTP) (flavodoxin), encoded by (IEOAGEKA_00264 and IEOAGEKA_03970 and IEOAGEKA_04844 and IEOAGEKA_04843) or (IEOAGEKA_00264 and IEOAGEKA_01450 and IEOAGEKA_04844 and IEOAGEKA_04843) or (IEOAGEKA_01450 and IEOAGEKA_04844) or (IEOAGEKA_03970 and IEOAGEKA_04844).
- dCTP(4-) + H2O → 2'-deoxycytosine 5'-monophosphate(2-) + hydron + diphosphate(3-) in the cytosol. Nucleoside triphosphate pyrophosphorylase (dctp) (EC 3.6.1.12, 3.6.1.65, 3.6.1.9), encoded by IEOAGEKA_02056 or IEOAGEKA_01546 or IEOAGEKA_02960.
- 2'-deoxycytosine 5'-monophosphate(2-) + H2O → 2'-deoxycytidine + phosphate in the cytosol. 5'-nucleotidase (dCMP) (EC 3.1.3.5, 3.1.3.89), encoded by IEOAGEKA_01577 or IEOAGEKA_02017 or IEOAGEKA_04341.
- 2 Flavodoxin reduced + 2 hydron + UTP(4-) → 2 Flavodoxin semi oxidized + dUTP(4-) + H2O in the cytosol. Ribonucleoside-triphosphate reductase (UTP) (flavodoxin), encoded by (IEOAGEKA_00264 and IEOAGEKA_03970 and IEOAGEKA_04844 and IEOAGEKA_04843) or (IEOAGEKA_00264 and IEOAGEKA_01450 and IEOAGEKA_04844 and IEOAGEKA_04843) or (IEOAGEKA_03970 and IEOAGEKA_04844) or (IEOAGEKA_01450 and IEOAGEKA_04844).
- CDP(3-) + hydron + phosphonatoenolpyruvate → CTP(4-) + pyruvate in the cytosol. Pyruvate Kinase (Anaerobic, CTP forming) (EC 2.7.1.40), encoded by IEOAGEKA_02594.
- CTP(4-) + H2O → cytidine 5'-monophosphate(2-) + hydron + diphosphate(3-) in the cytosol. Nucleoside triphosphate pyrophosphorylase (ctp) (EC 3.6.1.65, 3.6.1.8, 3.6.1.9), encoded by IEOAGEKA_02960 or IEOAGEKA_01546.
- cytidine 5'-monophosphate(2-) + H2O → cytidine + phosphate in the cytosol. 5'-nucleotidase (CMP) (EC 3.1.3.5, 3.1.3.91), encoded by IEOAGEKA_01577 or IEOAGEKA_03960.
- cytidine + GTP(4-) → cytidine 5'-monophosphate(2-) + GDP(3-) + hydron in the cytosol. cytidine kinase (GTP), encoded by IEOAGEKA_02263.
- cytidine 5'-monophosphate(2-) + H2O → cytosine + D-ribofuranose 5-phosphate(2-) in the cytosol. CMP nucleosidase (EC 3.2.2.10), no gene assigned.
- cytosine + H2O + hydron → ammonium + uracil in the cytosol. Cytosine deaminase (EC 3.5.4.1), encoded by GAP.
- 5-O-phosphonato-alpha-D-ribofuranosyl diphosphate(5-) + uracil → diphosphate(3-) + uridine 5'-monophosphate(2-) in the cytosol. uracil phosphoribosyltransferase (EC 2.4.2.9), encoded by IEOAGEKA_01824.
- H2O + uridine 5'-monophosphate(2-) → phosphate + uridine in the cytosol. 5'-nucleotidase (UMP) (EC 3.1.3.5), encoded by IEOAGEKA_01577 or IEOAGEKA_04680 or IEOAGEKA_03960.
- ATP(4-) + uridine → ADP(3-) + hydron + uridine 5'-monophosphate(2-) in the cytosol. uridine kinase (ATP:Uridine), encoded by IEOAGEKA_02263.
- 2 ATP(4-) + hydron → P(1),P(4)-bis(5'-adenosyl) tetraphosphate(4-) + diphosphate(3-) in the cytosol. Ap4A synthetase (EC 2.7.7), encoded by IEOAGEKA_01455.
- P(1),P(4)-bis(5'-adenosyl) tetraphosphate(4-) + H2O → 2 ADP(3-) + 2 hydron in the cytosol. Ap4A hydrolase (EC 3.6.1.41), encoded by IEOAGEKA_04604.
- hydron + phosphonatoenolpyruvate + UDP(3-) → pyruvate + UTP(4-) in the cytosol. Pyruvate Kinase (Anaerobic, UTP forming) (EC 2.7.1.40), encoded by IEOAGEKA_02594.
- H2O + UTP(4-) → hydron + diphosphate(3-) + uridine 5'-monophosphate(2-) in the cytosol. Nucleoside triphosphate pyrophosphorylase (utp) (EC 3.6.1.8, 3.6.1.9), encoded by IEOAGEKA_01546 or IEOAGEKA_01030.
- GDP(3-) + hydron + phosphonatoenolpyruvate → GTP(4-) + pyruvate in the cytosol. Pyruvate Kinase (Anaerobic, GTP forming) (EC 2.7.1.40), encoded by IEOAGEKA_02594.
- GTP(4-) + uridine → GDP(3-) + hydron + uridine 5'-monophosphate(2-) in the cytosol. uridine kinase (GTP:Uridine) (EC 2.7.1.48), encoded by IEOAGEKA_02263.
- Glutaredoxin (reduced) + GDP(3-) → Glutaredoxin (oxidized) + dGDP(3-) + H2O in the cytosol. Ribonucleoside-diphosphate reductase (GDP) (glutaredoxin), encoded by (IEOAGEKA_03755 and (IEOAGEKA_01651 and IEOAGEKA_01650)) or ((IEOAGEKA_01651 and IEOAGEKA_01650) and IEOAGEKA_03401) or ((IEOAGEKA_01651 and IEOAGEKA_01650) and IEOAGEKA_02712) or ((IEOAGEKA_01651 and IEOAGEKA_01650) and IEOAGEKA_00652).
- Reduced thioredoxin + GDP(3-) → Oxidized thioredoxin + dGDP(3-) + H2O in the cytosol. Ribonucleoside-diphosphate reductase (GDP), encoded by (IEOAGEKA_00427 and (IEOAGEKA_02070 and IEOAGEKA_02069)) or (IEOAGEKA_01718 and (IEOAGEKA_02070 and IEOAGEKA_02069)).
- dTDP(3-) + hydron + phosphonatoenolpyruvate → dTTP(4-) + pyruvate in the cytosol. Pyruvate Kinase (Anaerobic, dTTP forming), encoded by IEOAGEKA_02594.
- dTTP(4-) + H2O → dTMP(2-) + hydron + diphosphate(3-) in the cytosol. Nucleoside triphosphate pyrophosphorylase (dttp) (EC 3.6.1.19, 3.6.1.9), encoded by IEOAGEKA_01546 or IEOAGEKA_02056 or IEOAGEKA_01030.
- hydron + NADH(2-) + dioxygen + uracil → NAD(1-) + ureidoperacrylic acid in the cytosol. pyrimidine oxygenase, encoded by IEOAGEKA_03533 and IEOAGEKA_03528.
- H2O + NAD(1-) + 7H-xanthine → hydron + NADH(2-) + 7H-purine-2,6,8-triol in the cytosol. xanthine dehydrogenase (EC 1.17.1.4), encoded by IEOAGEKA_01465 and IEOAGEKA_01464 and IEOAGEKA_01463.
- dATP(4-) + H2O + hydron → dITP(4-) + ammonium in the cytosol. dATP amine hydrolysis (spontaneous), spontaneous (no gene).
- dITP(4-) + H2O → 2'-deoxyinosine 5'-phosphate(2-) + hydron + diphosphate(3-) in the cytosol. Nucleoside triphosphate pyrophosphorylase (ditp) (EC 3.6.1.-, 3.6.1.66), encoded by IEOAGEKA_01386.
- 2'-deoxyinosine 5'-phosphate(2-) + H2O → 2'-deoxyinosine + phosphate in the cytosol. 5'-nucleotidase (dIMP), encoded by IEOAGEKA_01577 or IEOAGEKA_02017 or IEOAGEKA_00892 or IEOAGEKA_04341.
- ATP(4-) + H2O + hydron → ITP(4-) + ammonium in the cytosol. ATP amine hydrolysis (spontaneous) (EC 3.5.4.17, 3.5.4.18), spontaneous (no gene).
- H2O + ITP(4-) → hydron + IMP(2-) + diphosphate(3-) in the cytosol. Nucleoside triphosphate pyrophosphorylase (itp), encoded by IEOAGEKA_01386.
- GTP(4-) + H2O + hydron → ammonium + XTP(4-) in the cytosol. GTP amine hydrolysis (spontaneous), spontaneous (no gene).
- H2O + XTP(4-) → hydron + diphosphate(3-) + 5'-xanthylate(2-) in the cytosol. Nucleoside triphosphate pyrophosphorylase (xtp), encoded by IEOAGEKA_01386.
- carbamate + 2 hydron → CO2 + ammonium in the cytosol. carbamate deaminase (EC 3.5.1.110, 4.2.1.104), spontaneous (no gene).
- guanine + H2O + hydron → ammonium + 7H-xanthine in the cytosol. guanine deaminase (EC 3.5.4.3), encoded by GAP.
- 5-O-phosphonato-alpha-D-ribofuranosyl diphosphate(5-) + 7H-xanthine → diphosphate(3-) + 5'-xanthylate(2-) in the cytosol. xanthine phosphoribosyltransferase (EC 2.4.2.22, 2.4.2.8), encoded by IEOAGEKA_04352.
- H2O + 5'-xanthylate(2-) → phosphate + xanthosine in the cytosol. 5'-nucleotidase (XMP) (EC 3.1.3.5), encoded by IEOAGEKA_01577.
- H2O + xanthosine → D-ribofuranose + 7H-xanthine in the cytosol. Xanthosine hydrolase (EC 3.2.2.1), encoded by IEOAGEKA_04624.
- phosphate + xanthosine ⇌ alpha-D-ribose 1-phosphate(2-) + 7H-xanthine in the cytosol. purine-nucleoside phosphorylase (Xanthosine) (EC 2.4.2.-, 2.4.2.1), encoded by GAP.
- H2O + XTP(4-) → hydron + phosphate + XDP(3-) in the cytosol. nucleoside-triphosphatase (XTP) (EC 3.6.1), encoded by IEOAGEKA_04657.
- H2O + ITP(4-) → hydron + IDP(3-) + phosphate in the cytosol. nucleoside-triphosphatase (ITP) (EC 3.6.1, 3.6.1.5), encoded by IEOAGEKA_04774 or IEOAGEKA_04657.
- dITP(4-) + H2O → 2'-deoxyinosine 5'-diphosphate(3-) + hydron + phosphate in the cytosol. nucleoside-triphosphatase (dITP), encoded by IEOAGEKA_04657.
- NADH(2-) + (Z)-3-aminoperacrylic acid → (Z)-3-aminoacrylate + H2O + NAD(1-) in the cytosol. peroxyaminoacrylate reductase, encoded by IEOAGEKA_03530.
- H2O + ureidoperacrylic acid → carbamate + hydron + (Z)-3-aminoperacrylic acid in the cytosol. peroxyureidoacrylate hydrolase (EC 3.5.1.110), encoded by IEOAGEKA_03529.
- GTP(4-) + H2O → guanosine 5'-monophosphate(2-) + hydron + diphosphate(3-) in the cytosol. Nucleoside triphosphate pyrophosphorylase (gtp), encoded by IEOAGEKA_04555 or IEOAGEKA_01546.
- GTP(4-) + H2O → guanosine + triphosphate(4-) in the cytosol. Nucleoside triphosphate tripolyhydrolase, encoded by IEOAGEKA_04498.
- ATP(4-) + guanosine → ADP(3-) + guanosine 5'-monophosphate(2-) + hydron in the cytosol. guanosine kinase (EC 2.7.1.73), encoded by IEOAGEKA_04170.
- GTP(4-) + H2O → GDP(3-) + hydron + phosphate in the cytosol. nucleoside-triphosphatase (GTP) (EC 3.6.1.15, 3.6.1.5, 3.6.5.1), encoded by IEOAGEKA_04774 or IEOAGEKA_04718 or IEOAGEKA_01604 or IEOAGEKA_01429 or IEOAGEKA_02134 or IEOAGEKA_00673 or IEOAGEKA_04761.
- GTP(4-) → 3',5'-cyclic GMP(1-) + diphosphate(3-) in the cytosol. guanylate cyclase (EC 4.6.1.1, 4.6.1.2), no gene assigned.
- 3',5'-cyclic GMP(1-) + H2O → guanosine 5'-monophosphate(2-) + hydron in the cytosol. 3',5'-cyclic-nucleotide phosphodiesterase (EC 3.1.4.17, 3.1.4.35), encoded by GAP.
- 2 GTP(4-) → c-di-GMP(2-) + 2 diphosphate(3-) in the cytosol. diguanylate cyclase, encoded by IEOAGEKA_02997 or IEOAGEKA_02654 or ((IEOAGEKA_04272 and IEOAGEKA_02436) and IEOAGEKA_02437).
- ATP(4-) + cytidine → ADP(3-) + cytidine 5'-monophosphate(2-) + hydron in the cytosol. cytidine kinase (ATP) (EC 2.7.1.213, 2.7.1.48), encoded by IEOAGEKA_02263.
- CTP(4-) + H2O → CDP(3-) + hydron + phosphate in the cytosol. nucleoside-triphosphatase (CTP) (EC 3.6.1.15, 3.6.1.5), encoded by IEOAGEKA_04774.
- CDP(3-) + H2O → cytidine 5'-monophosphate(2-) + hydron + phosphate in the cytosol. nucleoside-diphosphatase (CDP) (EC 3.6.1.5, 3.6.1.6), encoded by IEOAGEKA_00648.
- Reduced thioredoxin + CDP(3-) → Oxidized thioredoxin + dCDP(3-) + H2O in the cytosol. Ribonucleoside-diphosphate reductase (CDP), encoded by (IEOAGEKA_00427 and (IEOAGEKA_02070 and IEOAGEKA_02069)) or (IEOAGEKA_01718 and (IEOAGEKA_02070 and IEOAGEKA_02069)).
- Glutaredoxin (reduced) + CDP(3-) → Glutaredoxin (oxidized) + dCDP(3-) + H2O in the cytosol. Ribonucleoside-diphosphate reductase (CDP) (glutaredoxin), encoded by (IEOAGEKA_03755 and (IEOAGEKA_01651 and IEOAGEKA_01650)) or ((IEOAGEKA_01651 and IEOAGEKA_01650) and IEOAGEKA_00652) or ((IEOAGEKA_01651 and IEOAGEKA_01650) and IEOAGEKA_03401) or ((IEOAGEKA_01651 and IEOAGEKA_01650) and IEOAGEKA_02712).
- dGTP(4-) + H2O → 2'-deoxyguanosine + triphosphate(4-) in the cytosol. Nucleoside triphosphate tripolyhydrolase (EC 3.1.5.1), encoded by IEOAGEKA_04498.
- H2O + inosine → hypoxanthine + D-ribofuranose in the cytosol. Inosine hydrolase (EC 3.2.2.1, 3.2.2.2, 3.2.2.8), encoded by IEOAGEKA_04624.
- H2O + UDP(3-) → hydron + phosphate + uridine 5'-monophosphate(2-) in the cytosol. nucleoside-diphosphatase (UDP) (EC 3.1.3.2, 3.6.1.5, 3.6.1.6), encoded by IEOAGEKA_00648.
- Reduced thioredoxin + UDP(3-) → Oxidized thioredoxin + dUDP(3-) + H2O in the cytosol. Ribonucleoside-diphosphate reductase (UDP), encoded by (IEOAGEKA_00427 and (IEOAGEKA_02070 and IEOAGEKA_02069)) or ((IEOAGEKA_02070 and IEOAGEKA_02069) and IEOAGEKA_01718).
- Glutaredoxin (reduced) + UDP(3-) → Glutaredoxin (oxidized) + dUDP(3-) + H2O in the cytosol. Ribonucleoside-diphosphate reductase (UDP) (glutaredoxin), encoded by (IEOAGEKA_03755 and (IEOAGEKA_01651 and IEOAGEKA_01650)) or ((IEOAGEKA_01651 and IEOAGEKA_01650) and IEOAGEKA_00652) or ((IEOAGEKA_01651 and IEOAGEKA_01650) and IEOAGEKA_02712) or ((IEOAGEKA_01651 and IEOAGEKA_01650) and IEOAGEKA_03401).
- P(1),P(5)-bis(5'-adenosyl) pentaphosphate(5-) + H2O → ADP(3-) + ATP(4-) + 2 hydron in the cytosol. Ap5A hydrolase (EC 3.6.1.61), encoded by IEOAGEKA_04604.
- ATP(4-) + H2O → adenosine 5'-monophosphate(2-) + hydron + diphosphate(3-) in the cytosol. Nucleoside triphosphate pyrophosphorylase (atp) (EC 3.6.1.8, 3.6.1.9), encoded by IEOAGEKA_01546 or IEOAGEKA_03652.
- ATP(4-) → 3',5'-cyclic AMP(1-) + diphosphate(3-) in the cytosol. adenylate cyclase (EC 4.6.1.1), encoded by IEOAGEKA_00400.
- 3',5'-cyclic AMP(1-) + H2O → adenosine 5'-monophosphate(2-) + hydron in the cytosol. 3',5'-cyclic-nucleotide phosphodiesterase (EC 3.1.4.17, 3.1.4.53), encoded by IEOAGEKA_01255.
- P(1),P(4)-bis(5'-guanosyl) tetraphosphate(4-) + H2O → 2 GDP(3-) + 2 hydron in the cytosol. Gp4G hydrolase, encoded by IEOAGEKA_04604.
- GTP(4-) + H2O → GDP(3-) + hydron + phosphate in the periplasm. nucleoside-triphosphatase (GTP) (periplasm) (EC 3.6.1.15, 3.6.1.5, 3.6.5.1), encoded by IEOAGEKA_03563.
- 2'-deoxyguanosine 5'-monophosphate(2-) + H2O → 2'-deoxyguanosine + phosphate in the periplasm. 5'-nucleotidase (dGMP) (EC 3.1.3.5, 3.1.3.89), encoded by IEOAGEKA_00086 or IEOAGEKA_04167.
- 2',3'-cyclic UMP(1-) + H2O → 3'-UMP(2-) + hydron in the periplasm. 2',3'-cyclic-nucleotide phosphodiesterase (UMP) (periplasm) (EC 3.1.4.16), encoded by IEOAGEKA_04821.
- 3'-UMP(2-) + H2O → phosphate + uridine in the periplasm. 3'-nucleotidase (UMP) (periplasm) (EC 3.1.3.6), encoded by IEOAGEKA_04821 or IEOAGEKA_04411.
- 2',3'-cyclic CMP(1-) + H2O → 3'-CMP(2-) + hydron in the periplasm. 2',3'-cyclic-nucleotide phosphodiesterase (CMP) (periplasm) (EC 3.1.4.16), encoded by IEOAGEKA_04821.
- 3'-CMP(2-) + H2O → cytidine + phosphate in the periplasm. 3'-nucleotidase (CMP) (periplasm) (EC 3.1.3.6), encoded by IEOAGEKA_04821 or IEOAGEKA_04411 or IEOAGEKA_04411.
- 2',3'-cyclic GMP(1-) + H2O → guanosine 3'-monophosphate(2-) + hydron in the periplasm. 2',3'-cyclic-nucleotide phosphodiesterase (GMP) (periplasm) (EC 3.1.4.16), encoded by IEOAGEKA_04821.
- guanosine 3'-monophosphate(2-) + H2O → guanosine + phosphate in the periplasm. 3'-nucleotidase (GMP) (periplasm) (EC 3.1.3.6), encoded by IEOAGEKA_04821 or IEOAGEKA_04411.
- H2O + 5'-xanthylate(2-) → phosphate + xanthosine in the periplasm. 5'-nucleotidase (XMP) (EC 3.1.3.5), encoded by IEOAGEKA_00086 or IEOAGEKA_04167.
- dUMP(2-) + H2O → 2'-deoxyuridine + phosphate in the periplasm. 5'-nucleotidase (dUMP) (EC 3.1.3.5, 3.1.3.89), encoded by IEOAGEKA_04167 or IEOAGEKA_00086.
- H2O + uridine 5'-monophosphate(2-) → phosphate + uridine in the periplasm. 5'-nucleotidase (UMP) (EC 3.1.3.5), encoded by IEOAGEKA_00086 or IEOAGEKA_04167 or IEOAGEKA_04411.
- 2'-deoxycytosine 5'-monophosphate(2-) + H2O → 2'-deoxycytidine + phosphate in the periplasm. 5'-nucleotidase (dCMP) (EC 3.1.3.5, 3.1.3.89), encoded by IEOAGEKA_04167 or IEOAGEKA_00086.
- cytidine 5'-monophosphate(2-) + H2O → cytidine + phosphate in the periplasm. 5'-nucleotidase (CMP) (EC 3.1.3.5, 3.1.3.91), encoded by IEOAGEKA_04167 or IEOAGEKA_00086 or IEOAGEKA_04411.
- dTMP(2-) + H2O → phosphate + thymidine in the periplasm. 5'-nucleotidase (dTMP) (EC 3.1.3.35, 3.1.3.5, 3.1.3.89), encoded by IEOAGEKA_00086 or IEOAGEKA_04167.
- 2'-deoxyadenosine 5'-monophosphate(2-) + H2O → 2'-deoxyadenosine + phosphate in the periplasm. 5'-nucleotidase (dAMP) (EC 3.1.3.5, 3.1.3.89), encoded by IEOAGEKA_04167 or IEOAGEKA_00086.
- adenosine 5'-monophosphate(2-) + H2O → adenosine + phosphate in the periplasm. 5'-nucleotidase (AMP) (EC 3.1.3.5), encoded by IEOAGEKA_04167 or IEOAGEKA_00086 or IEOAGEKA_04411.
- guanosine 5'-monophosphate(2-) + H2O → guanosine + phosphate in the periplasm. 5'-nucleotidase (GMP) (EC 3.1.3.5), encoded by IEOAGEKA_04167 or IEOAGEKA_00086 or IEOAGEKA_04411.
- 2'-deoxyinosine 5'-phosphate(2-) + H2O → 2'-deoxyinosine + phosphate in the periplasm. 5'-nucleotidase (dIMP) (periplasm), encoded by IEOAGEKA_04167 or IEOAGEKA_00086.
- 2',3'-cyclic AMP(1-) + H2O → 3'-AMP(2-) + hydron in the periplasm. 2',3'-cyclic-nucleotide phosphodiesterase (AMP) (periplasm) (EC 3.1.4.16), encoded by IEOAGEKA_04821.
- 3'-AMP(2-) + H2O → adenosine + phosphate in the periplasm. 3'-nucleotidase (AMP) (periplasm) (EC 3.1.3.6), encoded by IEOAGEKA_04821 or IEOAGEKA_04411.
- H2O + IMP(2-) → inosine + phosphate in the periplasm. 5'-nucleotidase (IMP) (EC 3.1.3.5, 3.1.3.99), encoded by IEOAGEKA_04167 or IEOAGEKA_00086.
- pGpG(3-) + H2O → 2 guanosine 5'-monophosphate(2-) + hydron in the cytosol. linear diguanylate phosphodiesterase, encoded by IEOAGEKA_03163.

Genes: IEOAGEKA_02263, IEOAGEKA_04352, IEOAGEKA_04528, IEOAGEKA_04173, IEOAGEKA_01800, IEOAGEKA_00370, IEOAGEKA_04671, IEOAGEKA_04669, IEOAGEKA_03312, IEOAGEKA_00648, IEOAGEKA_04555, IEOAGEKA_01546, IEOAGEKA_04498, IEOAGEKA_01718, IEOAGEKA_02070, IEOAGEKA_02069, IEOAGEKA_00427, IEOAGEKA_01501, IEOAGEKA_03217, IEOAGEKA_04170, IEOAGEKA_01577, IEOAGEKA_04680, IEOAGEKA_03960, IEOAGEKA_02017, IEOAGEKA_04341, IEOAGEKA_03644, IEOAGEKA_04488, IEOAGEKA_01824, IEOAGEKA_00892, IEOAGEKA_04178, IEOAGEKA_02751, IEOAGEKA_00509, IEOAGEKA_00616, IEOAGEKA_03368, IEOAGEKA_00894, IEOAGEKA_01253, IEOAGEKA_02507, IEOAGEKA_02056, IEOAGEKA_02960, IEOAGEKA_03652, IEOAGEKA_01030, IEOAGEKA_02169, IEOAGEKA_02264, IEOAGEKA_03928, IEOAGEKA_04604, IEOAGEKA_00400, IEOAGEKA_04774, IEOAGEKA_04718, IEOAGEKA_01604, IEOAGEKA_01429, IEOAGEKA_02134, IEOAGEKA_00673, IEOAGEKA_04761, IEOAGEKA_03563, IEOAGEKA_00086, IEOAGEKA_04167, IEOAGEKA_03755, IEOAGEKA_01651, IEOAGEKA_01650, IEOAGEKA_00652, IEOAGEKA_03401, IEOAGEKA_02712, IEOAGEKA_04821, IEOAGEKA_04411, IEOAGEKA_01386, IEOAGEKA_04624, IEOAGEKA_02583, IEOAGEKA_01465, IEOAGEKA_01464, IEOAGEKA_01463, IEOAGEKA_00624, IEOAGEKA_01255, IEOAGEKA_04657, IEOAGEKA_02164, IEOAGEKA_02166, IEOAGEKA_02997, IEOAGEKA_02654, IEOAGEKA_04272, IEOAGEKA_02436, IEOAGEKA_02437, IEOAGEKA_03531, IEOAGEKA_03163, IEOAGEKA_00264, IEOAGEKA_03970, IEOAGEKA_04844, IEOAGEKA_04843, IEOAGEKA_01450, IEOAGEKA_03532, IEOAGEKA_02854, IEOAGEKA_02594, IEOAGEKA_03529, IEOAGEKA_01455, IEOAGEKA_03530, IEOAGEKA_03533, IEOAGEKA_03528, GAP

Subsystem: Nucleotide Salvage Pathway